Diaphorobacter-nitroreducens (paromita98/RECONSTRUCTION-OF-GENOME-SCALE-METABOLIC-MODEL): jasmonic acid biosynthesis
Organism: Diaphorobacter nitroreducens
26 reactions and 4 genes.

reaction | equation | compartment | EC | gene rule | PMID
rxn00598_c0: Succinyl-CoA:acetyl-CoA C-acyltransferase | CoA + 3-Oxoadipyl-CoA -> Acetyl-CoA + Succinyl-CoA | cytosol | 2.3.1.9, 2.3.1.16 | NZ_CP016278_1_1199735_1200904 or NZ_CP016278_1_824498_825670 | -
rxn00676_c0: acetyl-CoA:propanoyl-CoA 2-C-acetyltransferase | Acetyl-CoA + Propionyl-CoA <-> CoA + 2-Methylacetoacetyl-CoA | cytosol | 2.3.1.9, 2.3.1.16 | NZ_CP016278_1_1199735_1200904 or NZ_CP016278_1_824498_825670 | -
rxn00874_c0: butanoyl-CoA:acetyl-CoA C-butanoyltransferase | Acetyl-CoA + Butyryl-CoA <-> CoA + 3-Oxohexanoyl-CoA | cytosol | 2.3.1.9, 2.3.1.16 | NZ_CP016278_1_1199735_1200904 or NZ_CP016278_1_824498_825670 | -
rxn02680_c0: Octanoyl-CoA:acetyl-CoA C-acyltransferase | Acetyl-CoA + Octanoyl-CoA <-> CoA + 3-Oxodecanoyl-CoA | cytosol | 2.3.1.9, 2.3.1.16 | NZ_CP016278_1_1199735_1200904 or NZ_CP016278_1_824498_825670 | -
rxn02804_c0: myristoyl-CoA:acetylCoA C-myristoyltransferase | Acetyl-CoA + Myristoyl-CoA <-> CoA + 3-Oxopalmitoyl-CoA | cytosol | 2.3.1.9, 2.3.1.16 | NZ_CP016278_1_1199735_1200904 or NZ_CP016278_1_824498_825670 | -
rxn03243_c0: Decanoyl-CoA:acetyl-CoA C-acyltransferase | Acetyl-CoA + Decanoyl-CoA <-> CoA + 3-Oxododecanoyl-CoA | cytosol | 2.3.1.9, 2.3.1.16 | NZ_CP016278_1_1199735_1200904 or NZ_CP016278_1_824498_825670 | -
rxn03248_c0: Hexanoyl-CoA:acetyl-CoA C-acyltransferase | Acetyl-CoA + Hexanoyl-CoA <-> CoA + 3-Oxooctanoyl-CoA | cytosol | 2.3.1.9, 2.3.1.16 | NZ_CP016278_1_1199735_1200904 or NZ_CP016278_1_824498_825670 | -
rxn03796_c0: rxn03796 | CoA + Benzoyl acetyl-CoA <-> H+ + Acetyl-CoA + Benzoyl-CoA | cytosol | 2.3.1.9, 2.3.1.16 | NZ_CP016278_1_1199735_1200904 or NZ_CP016278_1_824498_825670 | -
rxn05831_c0: Acyl-CoA:acetyl-CoA C-acyltransferase | Acetyl-CoA + Acyl-CoA <-> CoA + 3-Oxoacyl-CoA | cytosol | 2.3.1.9, 2.3.1.16 | NZ_CP016278_1_1199735_1200904 or NZ_CP016278_1_824498_825670 | -
rxn06510_c0: Lauroyl-CoA:acetyl-CoA C-acyltransferase | Acetyl-CoA + Lauroyl-CoA <-> CoA + 3-Oxotetradecanoyl-CoA | cytosol | 2.3.1.9, 2.3.1.16 | NZ_CP016278_1_1199735_1200904 or NZ_CP016278_1_824498_825670 | -
rxn07681_c0: rxn07681 | Acetyl-CoA + OPC6-CoA <-> CoA + 3-Oxo-OPC8-CoA | cytosol | 2.3.1.9, 2.3.1.16 | NZ_CP016278_1_1199735_1200904 or NZ_CP016278_1_824498_825670 | -
rxn07685_c0: rxn07685 | Acetyl-CoA + OPC4-CoA <-> CoA + 3-Oxo-OPC6-CoA | cytosol | 2.3.1.9, 2.3.1.16 | NZ_CP016278_1_1199735_1200904 or NZ_CP016278_1_824498_825670 | -
rxn07689_c0: rxn07689 | Acetyl-CoA + (+)-7-Isojasmonic acid CoA <-> CoA + 3-Oxo-OPC4-CoA | cytosol | 2.3.1.9, 2.3.1.16 | NZ_CP016278_1_1199735_1200904 or NZ_CP016278_1_824498_825670 | -
rxn07727_c0: rxn07727 | Acetyl-CoA + (4Z,7Z,10Z,13Z,16Z,19Z)-Docosahexaenoyl-CoA <-> CoA + (6Z,9Z,12Z,15Z,18Z,21Z)-3-Oxotetracosahexa-6,9,12,15,18,21-enoyl-CoA | cytosol | 2.3.1.9, 2.3.1.16 | NZ_CP016278_1_1199735_1200904 or NZ_CP016278_1_824498_825670 | -
rxn07743_c0: rxn07743 | Acetyl-CoA + (4Z,7Z,10Z,13Z,16Z)-Docosapentaenoyl-CoA <-> CoA + (6Z,9Z,12Z,15Z,18Z)-3-Oxotetracosapenta-6,9,12,15,18-enoyl-CoA | cytosol | 2.3.1.9, 2.3.1.16 | NZ_CP016278_1_1199735_1200904 or NZ_CP016278_1_824498_825670 | -
rxn07880_c0: 7-methyl-3-oxo-6-octenoyl-CoA:acetyl-CoA C-acyltransferase | CoA + 7-Methyl-3-oxo-6-octenoyl-CoA <-> Acetyl-CoA + 5-Methylhex-4-enoyl-CoA | cytosol | 2.3.1.9, 2.3.1.16 | NZ_CP016278_1_1199735_1200904 or NZ_CP016278_1_824498_825670 | -
rxn07884_c0: 3-methylcrotonyl-CoA:acetyl-CoA C-acyltransferase | CoA + 5-Methyl-3-oxo-4-hexenoyl-CoA <-> H+ + Acetyl-CoA + Dimethylacryloyl-CoA | cytosol | 2.3.1.9, 2.3.1.16 | NZ_CP016278_1_1199735_1200904 or NZ_CP016278_1_824498_825670 | -
rxn02441_c0: 8-[(1R,2R)-3-oxo-2-{(Z)-pent-2-enyl}cyclopentyl]octanoate:NADP+ 4-oxidoreductase | NADP + OPC-8:0 <-> H+ + NADPH + 12-OPDA | cytosol | 1.3.1.42 | NZ_CP016278_1_3198042_3199220 | -
rxn03288_c0: acetyl-CoA C-acyltransferase, putative / 3-ketoacyl-CoA thiolase, putative | CoA + 3alpha,7alpha-Dihydroxy-5beta-24-oxocholestanoyl-CoA -> Propionyl-CoA + Chenodeoxyglycocholoyl-CoA | cytosol | 2.3.1.9, 2.3.1.16 | NZ_CP016278_1_1199735_1200904 or NZ_CP016278_1_824498_825670 | -
rxn05824_c0: Acyl-CoA hydrolase | H2O + Acyl-CoA -> 2 H+ + CoA + Carboxylic acid | cytosol | 3.1.2.20 | - | -
rxn08767_c0: 3-ketoacyl-CoA thiolase | CoA + 3-Oxostearoyl-CoA -> H+ + Acetyl-CoA + Palmitoyl-CoA | cytosol | 2.3.1.9, 2.3.1.16 | NZ_CP016278_1_1199735_1200904 or NZ_CP016278_1_824498_825670 | -
rxn09476_c0: acyl-CoA oxidase (hexadecanoyl-CoA), peroxisomal | O2 + Palmitoyl-CoA -> H2O2 + (2E)-Hexadecenoyl-CoA | cytosol | 1.3.3.6 | NZ_CP016278_1_375256_374084 | -
rxn09475_c0: acyl-CoA oxidase (octadecanoyl-CoA), peroxisomal | H+ + O2 + strcoa -> H2O2 + (2E)-Octadecenoyl-CoA | cytosol | 1.3.3.6 | NZ_CP016278_1_375256_374084 | -
rxn09477_c0: acyl-CoA oxidase | O2 + Myristoyl-CoA -> H2O2 + (2E)-Tetradecenoyl-CoA | cytosol | 1.3.3.6 | NZ_CP016278_1_375256_374084 | -
rxn09478_c0: acyl-CoA oxidase (dodecanoyl-CoA), peroxisomal | O2 + Lauroyl-CoA -> H2O2 + (2E)-Dodecenoyl-CoA | cytosol | 1.3.3.6 | NZ_CP016278_1_375256_374084 | -
rxn09479_c0: acyl-CoA oxidase (decanoyl-CoA), peroxisomal | O2 + Decanoyl-CoA -> H2O2 + (2E)-Decenoyl-CoA | cytosol | 1.3.3.6 | NZ_CP016278_1_375256_374084 | -